Cardiolipin Biosynthesis CL(10:0/11:0/i-13:0/25:0) (SMP0598104)

Organism: Rattus norvegicus
Category: Metabolite Pathway / Metabolic
Propagated by homology from SMP0176270

Description:
Cardiolipin (CL) is an important component of the inner mitochondrial membrane where it constitutes about 20% of the total lipid composition. It is essential for the optimal function of numerous enzymes that are involved in mitochondrial energy metabolism (Wikipedia). Cardiolipin biosynthesis occurs mainly in the mitochondria, but there also exists an alternative synthesis route for CDP-diacylglycerol that takes place in the endoplasmic reticulum. This second route may supplement this pathway. All membrane-localized enzymes are coloured dark green in the image. First, dihydroxyacetone phosphate (or glycerone phosphate) from glycolysis is used by the cytosolic enzyme glycerol-3-phosphate dehydrogenase [NAD(+)] to synthesize sn-glycerol 3-phosphate. Second, the mitochondrial outer membrane enzyme glycerol-3-phosphate acyltransferase esterifies an acyl-group to the sn-1 position of sn-glycerol 3-phosphate to form 1-acyl-sn-glycerol 3-phosphate (lysophosphatidic acid or LPA). Third, the enzyme 1-acyl-sn-glycerol-3-phosphate acyltransferase converts LPA into phosphatidic acid (PA or 1,2-diacyl-sn-glycerol 3-phosphate) by esterifying an acyl-group to the sn-2 position of the glycerol backbone. PA is then transferred to the inner mitochondrial membrane to continue cardiolipin synthesis. Fourth, magnesium-dependent phosphatidate cytidylyltransferase catalyzes the conversion of PA into CDP-diacylglycerol. Fifth, CDP-diacylglycerol--glycerol-3-phosphate 3-phosphatidyltransferase synthesizes phosphatidylglycerophosphate (PGP). Sixth, phosphatidylglycerophosphatase and protein-tyrosine phosphatase dephosphorylates PGP to form phosphatidylglycerol (PG). Last, cardiolipin synthase catalyzes the synthesis of cardiolipin by transferring a phosphatidyl group from a second CDP-diacylglycerol to PG. It requires a divalent metal cation cofactor.

References:
PMID 15057822, PMID 22673903, PMID 15489334, PMID 15632090